Pathway: Metabolic pathways - Candidatus Pseudomonas adelgestsugas (part 2 of 4)
KEGG pathway pade01100
Organism: Candidatus Pseudomonas adelgestsugas (Prokaryotes > Bacteria > other Gammaproteobacteria > Pseudomonas)
The steps and any description are KEGG's general ones. This genome's genes are matched to them by orthology.

## Pyrimidine ribonucleotide biosynthesis, UMP => UDP/UTP,CDP/CTP (module M00052, complete in this genome)
1. UMP <=> UDP. ATP + UMP <=> ADP + UDP (R00158, EC 2.7.4.22). Catalysed by uridylate kinase: pyrH (C3B55_00769).
2. UDP <=> UTP. ATP + UDP <=> ADP + UTP (R00156, EC 2.7.4.6). Catalysed by nucleoside-diphosphate kinase: ndk.
3. UTP <=> CTP. ATP + UTP + Ammonia <=> ADP + Orthophosphate + CTP (R00571, EC 6.3.4.2). Catalysed by CTP synthase: pyrG (C3B55_00754). Alternatively: ATP + UTP + L-Glutamine + H2O <=> ADP + Orthophosphate + CTP + L-Glutamate (R00573, EC 6.3.4.2). Catalysed by CTP synthase: pyrG.
4. CTP <=> CDP. ATP + CDP <=> ADP + CTP (R00570, EC 2.7.4.6). Catalysed by nucleoside-diphosphate kinase: ndk.

## Coenzyme A biosynthesis, pantothenate => CoA (module M00120, complete in this genome)
1. Pantothenate <=> D-4'-Phosphopantothenate. ATP + Pantothenate <=> ADP + D-4'-Phosphopantothenate (R03018, EC 2.7.1.33). Catalysed by type III pantothenate kinase: coaX (C3B55_00259).
2. D-4'-Phosphopantothenate <=> (R)-4'-Phosphopantothenoyl-L-cysteine. CTP + D-4'-Phosphopantothenate + L-Cysteine <=> CMP + Diphosphate + (R)-4'-Phosphopantothenoyl-L-cysteine (R04231, EC 6.3.2.5). Catalysed by phosphopantothenoylcysteine decarboxylase / phosphopantothenate---cysteine ligase: coaBC (C3B55_00032).
3. (R)-4'-Phosphopantothenoyl-L-cysteine <=> Pantetheine 4'-phosphate. (R)-4'-Phosphopantothenoyl-L-cysteine <=> Pantetheine 4'-phosphate + CO2 (R03269, EC 4.1.1.36). Catalysed by phosphopantothenoylcysteine decarboxylase / phosphopantothenate---cysteine ligase: coaBC.
4. Pantetheine 4'-phosphate <=> Dephospho-CoA. ATP + Pantetheine 4'-phosphate <=> Diphosphate + Dephospho-CoA (R03035, EC 2.7.7.3). Catalysed by pantetheine-phosphate adenylyltransferase: coaD (C3B55_00077).
5. Dephospho-CoA <=> CoA. ATP + Dephospho-CoA <=> ADP + CoA (R00130, EC 2.7.1.24). Catalysed by dephospho-CoA kinase: coaE (C3B55_00430).

## Adenine ribonucleotide biosynthesis, IMP => ADP,ATP (module M00049, complete in this genome)
1. IMP <=> N6-(1,2-Dicarboxyethyl)-AMP. GTP + IMP + L-Aspartate <=> GDP + Orthophosphate + N6-(1,2-Dicarboxyethyl)-AMP (R01135, EC 6.3.4.4). Catalysed by adenylosuccinate synthase: purA (C3B55_00233).
2. N6-(1,2-Dicarboxyethyl)-AMP <=> AMP. N6-(1,2-Dicarboxyethyl)-AMP <=> Fumarate + AMP (R01083, EC 4.3.2.2). Catalysed by adenylosuccinate lyase: purB (C3B55_00448).
3. AMP <=> ADP. ATP + AMP <=> 2 ADP (R00127, EC 2.7.4.3). Catalysed by adenylate kinase: adk (C3B55_00498).
4. ADP <=> ATP. ATP + NDP <=> ADP + Nucleoside triphosphate (R00331, EC 2.7.4.6). Catalysed by nucleoside-diphosphate kinase: ndk.

## Fatty acid biosynthesis, initiation (module M00082, complete in this genome)
1. Acetyl-CoA <=> Malonyl-CoA. ATP + Acetyl-CoA + HCO3- <=> ADP + Orthophosphate + Malonyl-CoA (R00742, EC 6.4.1.2). Catalysed by acetyl-CoA carboxylase, biotin carboxylase subunit: accC (C3B55_00250); acetyl-CoA carboxylase carboxyl transferase subunit alpha: accA (C3B55_00756); acetyl-CoA carboxylase carboxyl transferase subunit beta: accD (C3B55_00801); acetyl-CoA carboxylase biotin carboxyl carrier protein: accB (C3B55_00251).
2. Malonyl-CoA <=> Malonyl-[acyl-carrier protein]. Malonyl-CoA + Acyl-carrier protein <=> CoA + Malonyl-[acyl-carrier protein] (R01626, EC 2.3.1.39). Catalysed by [acyl-carrier-protein] S-malonyltransferase: fabD (C3B55_00879).
3. From the substrate of step 1: Acetyl-CoA <=> Acetyl-[acyl-carrier protein]. Reaction R01624. No gene is listed for this step.
4. Acetyl-[acyl-carrier protein] + Malonyl-[acyl-carrier protein] <=> Acetoacetyl-[acp]. Reaction R04355 (fabB, fabF), as in step 1 of module M00083.
- Alternative to steps 3-4: Acetyl-CoA + Malonyl-[acyl-carrier protein] <=> Acetoacetyl-[acp]. Acetyl-CoA + Malonyl-[acyl-carrier protein] <=> Acetoacetyl-[acp] + CoA + CO2 (R10707, EC 2.3.1.180). Catalysed by 3-oxoacyl-[acyl-carrier-protein] synthase III: fabH (C3B55_00830).

## Lipoic acid biosynthesis, plants and bacteria, octanoyl-ACP => dihydrolipoyl-E2/H (module M00881, complete in this genome)
1. Octanoyl-[acp] <=> [Lipoyl-carrier protein E2]-N6-octanoyl-L-lysine. Octanoyl-[acp] + Lipoyl-carrier protein E2 <=> [Lipoyl-carrier protein E2]-N6-octanoyl-L-lysine + Acyl-carrier protein (R12427, EC 2.3.1.181). Catalysed by lipoyl(octanoyl) transferase: lipB (C3B55_00331).
2. [Lipoyl-carrier protein E2]-N6-octanoyl-L-lysine <=> Enzyme N6-(dihydrolipoyl)lysine. [Lipoyl-carrier protein E2]-N6-octanoyl-L-lysine + [Fe-S] cluster scaffold protein carrying a [4Fe-4S]2+ cluster + 2 S-Adenosyl-L-methionine + 2 Reduced [2Fe-2S] ferredoxin + 8 H+ <=> Enzyme N6-(dihydrolipoyl)lysine + [Fe-S] cluster scaffold protein + 2 Hydrogen sulfide + 4 Fe2+ + 2 L-Methionine + 2 5'-Deoxyadenosine + 2 Oxidized [2Fe-2S] ferredoxin (R12423, EC 2.8.1.8). Catalysed by lipoyl synthase: lipA (C3B55_00332).
3. From the substrate of step 1: Octanoyl-[acp] <=> [Glycine cleavage system H]-N6-octanoyl-L-lysine. Octanoyl-[acp] + Glycine cleavage system H <=> [Glycine cleavage system H]-N6-octanoyl-L-lysine + Acyl-carrier protein (R12428, EC 2.3.1.181). Catalysed by lipoyl(octanoyl) transferase: lipB.
4. [Glycine cleavage system H]-N6-octanoyl-L-lysine <=> Dihydrolipoylprotein. [Glycine cleavage system H]-N6-octanoyl-L-lysine + [Fe-S] cluster scaffold protein carrying a [4Fe-4S]2+ cluster + 2 S-Adenosyl-L-methionine + 2 Reduced [2Fe-2S] ferredoxin + 8 H+ <=> Dihydrolipoylprotein + [Fe-S] cluster scaffold protein + 2 Hydrogen sulfide + 4 Fe2+ + 2 L-Methionine + 2 5'-Deoxyadenosine + 2 Oxidized [2Fe-2S] ferredoxin (R12424, EC 2.8.1.8). Catalysed by lipoyl synthase: lipA.

## Phenylalanine biosynthesis, chorismate => phenylpyruvate => phenylalanine (module M00024, complete in this genome)
1. Chorismate <=> Prephenate (R01715, EC 5.4.99.5). Catalysed by chorismate mutase / prephenate dehydratase: pheA (C3B55_00696).
2. Prephenate <=> Phenylpyruvate. Prephenate <=> Phenylpyruvate + H2O + CO2 (R01373, EC 4.2.1.51). Catalysed by chorismate mutase / prephenate dehydratase: pheA.
3. Phenylpyruvate <=> L-Phenylalanine. L-Phenylalanine + 2-Oxoglutarate <=> Phenylpyruvate + L-Glutamate (R00694, EC 2.6.1.1, 2.6.1.57, 2.6.1.9). Catalysed by aspartate aminotransferase: aspC (C3B55_00831); histidinol-phosphate aminotransferase: hisC (C3B55_00511); aromatic-amino-acid transaminase: tyrB (C3B55_00808).

## Tyrosine biosynthesis, chorismate => arogenate => tyrosine (module M00040, complete in this genome)
1. Chorismate <=> Prephenate. Reaction R01715 (pheA), as in step 1 of module M00024.
2. Prephenate <=> L-Arogenate. Oxaloacetate + L-Arogenate <=> L-Aspartate + Prephenate (R01731, EC 2.6.1.57). Catalysed by aromatic-amino-acid transaminase: tyrB.
3. L-Arogenate <=> L-Tyrosine. L-Arogenate + NAD+ <=> L-Tyrosine + CO2 + NADH + H+ (R00732, EC 1.3.1.43). Catalysed by cyclohexadieny/prephenate dehydrogenase: C3B55_00694.

## Phosphatidylethanolamine (PE) biosynthesis, PA => PS => PE (module M00093, complete in this genome)
1. Phosphatidate <=> CDP-diacylglycerol. CTP + Phosphatidate <=> Diphosphate + CDP-diacylglycerol (R01799, EC 2.7.7.41). Catalysed by phosphatidate cytidylyltransferase: cdsA (C3B55_00766).
2. CDP-diacylglycerol <=> Phosphatidylserine. CDP-diacylglycerol + L-Serine <=> CMP + Phosphatidylserine (R01800, EC 2.7.8.8). Catalysed by CDP-diacylglycerol---serine O-phosphatidyltransferase: C3B55_00393.
3. Phosphatidylserine <=> Phosphatidylethanolamine. Phosphatidylserine <=> Phosphatidylethanolamine + CO2 (R02055, EC 4.1.1.65). Catalysed by phosphatidylserine decarboxylase: psd (C3B55_00221).

## Glutathione biosynthesis, glutamate => glutathione (module M00118, complete in this genome)
1. L-Glutamate <=> gamma-L-Glutamyl-L-cysteine. ATP + L-Glutamate + L-Cysteine <=> ADP + Orthophosphate + gamma-L-Glutamyl-L-cysteine (R00894, EC 6.3.2.2). Catalysed by glutamate---cysteine ligase: gshA (C3B55_00145).
2. gamma-L-Glutamyl-L-cysteine <=> Glutathione. ATP + gamma-L-Glutamyl-L-cysteine + Glycine <=> ADP + Orthophosphate + Glutathione (R00497, EC 6.3.2.3). Catalysed by glutathione synthase: gshB (C3B55_00092).

## Proline degradation, proline => glutamate (module M00970, complete in this genome)
1. L-Proline <=> (S)-1-Pyrroline-5-carboxylate. L-Proline + Quinone <=> (S)-1-Pyrroline-5-carboxylate + Hydroquinone (R01253, EC 1.5.5.2). Catalysed by RHH-type transcriptional regulator, proline utilization regulon repressor / proline dehydrogenase / delta 1-pyrroline-5-carboxylate dehydrogenase: putA (C3B55_00192).
2. (S)-1-Pyrroline-5-carboxylate <=> L-Glutamate 5-semialdehyde. L-Glutamate 5-semialdehyde <=> (S)-1-Pyrroline-5-carboxylate + H2O (R03314). Non-enzymatic.
3. L-Glutamate 5-semialdehyde <=> L-Glutamate. L-Glutamate 5-semialdehyde + NADP+ + H2O <=> L-Glutamate + NADPH + H+ (R13148, EC 1.2.1.88). Catalysed by RHH-type transcriptional regulator, proline utilization regulon repressor / proline dehydrogenase / delta 1-pyrroline-5-carboxylate dehydrogenase: putA.

## Tetrahydrofolate biosynthesis, GTP => THF (module M00126, partly present)
1. GTP <=> Formamidopyrimidine nucleoside triphosphate. Reaction R00428 (folE), as in step 1 of module M00988.
2. Formamidopyrimidine nucleoside triphosphate <=> 2,5-Diaminopyrimidine nucleoside triphosphate. Reaction R05046 (folE), as in step 2 of module M00988.
3. 2,5-Diaminopyrimidine nucleoside triphosphate <=> 2,5-Diamino-6-(5'-triphosphoryl-3',4'-trihydroxy-2'-oxopentyl)-amino-4-oxopyrimidine. Reaction R05048 (folE), as in step 3 of module M00988.
4. 2,5-Diamino-6-(5'-triphosphoryl-3',4'-trihydroxy-2'-oxopentyl)-amino-4-oxopyrimidine <=> 7,8-Dihydroneopterin 3'-triphosphate. Reaction R04639 (folE), as in step 4 of module M00988.
5. 7,8-Dihydroneopterin 3'-triphosphate <=> Dihydroneopterin phosphate. Reaction R04638. No gene is listed for this step.
6. Dihydroneopterin phosphate <=> 7,8-Dihydroneopterin. Reaction R04621. No gene is listed for this step.
7. 7,8-Dihydroneopterin <=> 6-(Hydroxymethyl)-7,8-dihydropterin. 7,8-Dihydroneopterin <=> Glycolaldehyde + 6-(Hydroxymethyl)-7,8-dihydropterin (R03504, EC 4.1.2.25). Catalysed by 7,8-dihydroneopterin aldolase/epimerase/oxygenase: folB (C3B55_00114).
8. 6-(Hydroxymethyl)-7,8-dihydropterin <=> 6-Hydroxymethyl-7,8-dihydropterin diphosphate. ATP + 6-(Hydroxymethyl)-7,8-dihydropterin <=> AMP + 6-Hydroxymethyl-7,8-dihydropterin diphosphate (R03503, EC 2.7.6.3). Catalysed by 2-amino-4-hydroxy-6-hydroxymethyldihydropteridine diphosphokinase: folK (C3B55_00381).
9. From the product of step 7: 6-(Hydroxymethyl)-7,8-dihydropterin <=> Dihydropteroate. 6-(Hydroxymethyl)-7,8-dihydropterin + 4-Aminobenzoate <=> Dihydropteroate + H2O (R03066, EC 2.5.1.15). Catalysed by dihydropteroate synthase: folP (C3B55_00366).
10. From the product of step 8: 6-Hydroxymethyl-7,8-dihydropterin diphosphate <=> Dihydropteroate. 6-Hydroxymethyl-7,8-dihydropterin diphosphate + 4-Aminobenzoate <=> Diphosphate + Dihydropteroate (R03067, EC 2.5.1.15). Catalysed by dihydropteroate synthase: folP.
11. Dihydropteroate <=> Dihydrofolate. ATP + Dihydropteroate + L-Glutamate <=> ADP + Orthophosphate + Dihydrofolate (R02237, EC 6.3.2.12, 6.3.2.17). Catalysed by dihydrofolate synthase / folylpolyglutamate synthase: folC (C3B55_00800).
12. Dihydrofolate <=> Tetrahydrofolate. Tetrahydrofolate + NAD+ <=> Dihydrofolate + NADH + H+ (R00936, EC 1.5.1.3). Catalysed by dihydrofolate reductase: dhfrIII (C3B55_00072). Alternatively: Tetrahydrofolate + NADP+ <=> Dihydrofolate + NADPH + H+ (R00939, EC 1.5.1.3). Catalysed by dihydrofolate reductase: dhfrIII.

## Citrate cycle (TCA cycle, Krebs cycle) (module M00009, partly present)
1. Acetyl-CoA + Oxaloacetate <=> Citrate. Reaction R00351 (gltA), as in step 1 of module M00010.
2. Citrate <=> Isocitrate. Reaction R01325 (acnB), as in step 2 of module M00010. Then: Reaction R01900 (acnB), as in step 2 of module M00010. Alternatively: Reaction R01324 (acnB), as in step 2 of module M00010.
3. Isocitrate <=> 2-Oxoglutarate. Reaction R01899 (icd), as in step 3 of module M00010. Then: Reaction R00268 (icd), as in step 3 of module M00010. Alternatively: Reaction R00267 (icd), as in step 3 of module M00010.
4. 2-Oxoglutarate + Enzyme N6-(lipoyl)lysine => [Dihydrolipoyllysine-residue succinyltransferase] S-succinyldihydrolipoyllysine. 2-Oxoglutarate + Thiamin diphosphate <=> 3-Carboxy-1-hydroxypropyl-ThPP + CO2 (R00621, EC 1.2.4.2). Catalysed by 2-oxoglutarate dehydrogenase E1 component: sucA (C3B55_00661). Then: 3-Carboxy-1-hydroxypropyl-ThPP + Enzyme N6-(lipoyl)lysine <=> [Dihydrolipoyllysine-residue succinyltransferase] S-succinyldihydrolipoyllysine + Thiamin diphosphate (R03316, EC 1.2.4.2). Catalysed by 2-oxoglutarate dehydrogenase E1 component: sucA. Alternatively: 2-Oxoglutarate + Enzyme N6-(lipoyl)lysine <=> [Dihydrolipoyllysine-residue succinyltransferase] S-succinyldihydrolipoyllysine + CO2 (R01700, EC 1.2.4.2). Catalysed by 2-oxoglutarate dehydrogenase E1 component: sucA.
5. [Dihydrolipoyllysine-residue succinyltransferase] S-succinyldihydrolipoyllysine => Succinyl-CoA + Enzyme N6-(dihydrolipoyl)lysine. Succinyl-CoA + Enzyme N6-(dihydrolipoyl)lysine <=> CoA + [Dihydrolipoyllysine-residue succinyltransferase] S-succinyldihydrolipoyllysine (R02570, EC 2.3.1.61). Catalysed by 2-oxoglutarate dehydrogenase E2 component (dihydrolipoamide succinyltransferase): sucB (C3B55_00660).
6. Enzyme N6-(dihydrolipoyl)lysine <=> Enzyme N6-(lipoyl)lysine. Enzyme N6-(dihydrolipoyl)lysine + NAD+ <=> Enzyme N6-(lipoyl)lysine + NADH + H+ (R07618, EC 1.8.1.4). Catalysed by dihydrolipoyl dehydrogenase: lpdG (C3B55_00659).
7. Succinyl-CoA <=> Succinate. ATP + Succinate + CoA <=> ADP + Orthophosphate + Succinyl-CoA (R00405, EC 6.2.1.5). Catalysed by succinyl-CoA synthetase alpha subunit: sucD (C3B55_00657); succinyl-CoA synthetase beta subunit: sucC (C3B55_00658).
8. Succinate <=> Fumarate. Quinone + Succinate <=> Hydroquinone + Fumarate (R02164, EC 1.3.5.1). Catalysed by succinate dehydrogenase flavoprotein subunit: sdhA (C3B55_00663); succinate dehydrogenase iron-sulfur subunit: sdhB (C3B55_00662); succinate dehydrogenase cytochrome b subunit: sdhC (C3B55_00665); succinate dehydrogenase membrane anchor subunit: sdhD (C3B55_00664).
9. Fumarate <=> (S)-Malate. (S)-Malate <=> Fumarate + H2O (R01082, EC 4.2.1.2). Catalysed by fumarate hydratase, class I: fumA (C3B55_00926).
10. (S)-Malate <=> Oxaloacetate. Reaction R00342 or R00361. No gene is listed for this step.

## Reductive pentose phosphate cycle (Calvin cycle) (module M00165, partly present)
1. CO2 + D-Ribulose 1,5-bisphosphate <=> 3-Phospho-D-glycerate. Reaction R00024. No gene is listed for this step.
2. 3-Phospho-D-glycerate <=> 3-Phospho-D-glyceroyl phosphate. Reaction R01512 (pgk), as in step 4 of module M00003.
3. 3-Phospho-D-glyceroyl phosphate <=> D-Glyceraldehyde 3-phosphate. Reaction R01061 (gap), as in step 5 of module M00003.
4. D-Glyceraldehyde 3-phosphate <=> Glycerone phosphate. Reaction R01015 (tpiA), as in step 6 of module M00003.
5. D-Glyceraldehyde 3-phosphate + Glycerone phosphate <=> D-Fructose 1,6-bisphosphate. Reaction R01068 (fda), as in step 7 of module M00003.
6. D-Fructose 1,6-bisphosphate <=> D-Fructose 6-phosphate. Reaction R00762 (fbp), as in step 8 of module M00003.
7. D-Fructose 6-phosphate + D-Glyceraldehyde 3-phosphate <=> D-Erythrose 4-phosphate + D-Xylulose 5-phosphate (R01067, EC 2.2.1.1). Catalysed by transketolase: tktA (C3B55_00101).
8. D-Erythrose 4-phosphate + Glycerone phosphate <=> Sedoheptulose 1,7-bisphosphate. Sedoheptulose 1,7-bisphosphate <=> Glycerone phosphate + D-Erythrose 4-phosphate (R01829, EC 4.1.2.13). Catalysed by fructose-bisphosphate aldolase, class II: fda.
9. From the product of step 7: D-Erythrose 4-phosphate + D-Fructose 6-phosphate <=> Sedoheptulose 7-phosphate + D-Glyceraldehyde 3-phosphate. Reaction R08575. No gene is listed for this step.
10. From the product of step 8: Sedoheptulose 1,7-bisphosphate <=> Sedoheptulose 7-phosphate. Reaction R01845. No gene is listed for this step.
11. Sedoheptulose 7-phosphate + D-Glyceraldehyde 3-phosphate <=> D-Ribose 5-phosphate + D-Xylulose 5-phosphate (R01641, EC 2.2.1.1). Catalysed by transketolase: tktA.
12. D-Ribose 5-phosphate <=> D-Ribulose 5-phosphate (R01056, EC 5.3.1.6). Catalysed by ribose 5-phosphate isomerase A: rpiA (C3B55_00063).
13. From the product of step 11: D-Xylulose 5-phosphate <=> D-Ribulose 5-phosphate. D-Ribulose 5-phosphate <=> D-Xylulose 5-phosphate (R01529, EC 5.1.3.1). Catalysed by ribulose-phosphate 3-epimerase: rpe (C3B55_00121).
14. D-Ribulose 5-phosphate <=> D-Ribulose 1,5-bisphosphate. Reaction R01523. No gene is listed for this step.

## Histidine biosynthesis, PRPP => histidine (module M00026, partly present)
1. 5-Phospho-alpha-D-ribose 1-diphosphate <=> 1-(5-Phospho-D-ribosyl)-ATP. 1-(5-Phospho-D-ribosyl)-ATP + Diphosphate <=> ATP + 5-Phospho-alpha-D-ribose 1-diphosphate (R01071, EC 2.4.2.17). Catalysed by ATP phosphoribosyltransferase: hisG (C3B55_00513); ATP phosphoribosyltransferase regulatory subunit: hisZ (C3B55_00232).
2. 1-(5-Phospho-D-ribosyl)-ATP <=> Phosphoribosyl-AMP. 1-(5-Phospho-D-ribosyl)-ATP + H2O <=> Phosphoribosyl-AMP + Diphosphate (R04035, EC 3.6.1.31). Catalysed by phosphoribosyl-ATP pyrophosphohydrolase: hisE (C3B55_00175).
3. Phosphoribosyl-AMP <=> 5-(5-Phospho-D-ribosylaminoformimino)-1-(5-phosphoribosyl)-imidazole-4-carboxamide. Phosphoribosyl-AMP + H2O <=> 5-(5-Phospho-D-ribosylaminoformimino)-1-(5-phosphoribosyl)-imidazole-4-carboxamide (R04037, EC 3.5.4.19). Catalysed by phosphoribosyl-AMP cyclohydrolase: C3B55_00176.
4. 5-(5-Phospho-D-ribosylaminoformimino)-1-(5-phosphoribosyl)-imidazole-4-carboxamide <=> N-(5'-Phospho-D-1'-ribulosylformimino)-5-amino-1-(5''-phospho-D-ribosyl)-4-imidazolecarboxamide (R04640, EC 5.3.1.16). Catalysed by phosphoribosylformimino-5-aminoimidazole carboxamide ribotide isomerase: hisA (C3B55_00161).
5. N-(5'-Phospho-D-1'-ribulosylformimino)-5-amino-1-(5''-phospho-D-ribosyl)-4-imidazolecarboxamide <=> D-erythro-1-(Imidazol-4-yl)glycerol 3-phosphate. N-(5'-Phospho-D-1'-ribulosylformimino)-5-amino-1-(5''-phospho-D-ribosyl)-4-imidazolecarboxamide + L-Glutamine <=> D-erythro-1-(Imidazol-4-yl)glycerol 3-phosphate + 1-(5'-Phosphoribosyl)-5-amino-4-imidazolecarboxamide + L-Glutamate (R04558, EC 4.3.2.10). Catalysed by imidazole glycerol-phosphate synthase subunit HisF: hisF (C3B55_00162); imidazole glycerol-phosphate synthase subunit HisH: hisH1 (C3B55_00160).
6. D-erythro-1-(Imidazol-4-yl)glycerol 3-phosphate <=> 3-(Imidazol-4-yl)-2-oxopropyl phosphate. D-erythro-1-(Imidazol-4-yl)glycerol 3-phosphate <=> 3-(Imidazol-4-yl)-2-oxopropyl phosphate + H2O (R03457, EC 4.2.1.19). Catalysed by imidazoleglycerol-phosphate dehydratase: hisB (C3B55_00159).
7. 3-(Imidazol-4-yl)-2-oxopropyl phosphate <=> L-Histidinol phosphate. L-Histidinol phosphate + 2-Oxoglutarate <=> 3-(Imidazol-4-yl)-2-oxopropyl phosphate + L-Glutamate (R03243, EC 2.6.1.9). Catalysed by histidinol-phosphate aminotransferase: hisC.
8. L-Histidinol phosphate <=> L-Histidinol. Reaction R03013. No gene is listed for this step.
9. L-Histidinol <=> L-Histidinal. L-Histidinol + NAD+ <=> L-Histidinal + NADH + H+ (R03012, EC 1.1.1.23). Catalysed by histidinol dehydrogenase: hisD (C3B55_00512).
10. L-Histidinal <=> L-Histidine. L-Histidinal + H2O + NAD+ <=> L-Histidine + NADH + H+ (R01163, EC 1.1.1.23). Catalysed by histidinol dehydrogenase: hisD.

## KDO2-lipid A biosynthesis, Raetz pathway, LpxL-LpxM type (module M00060, partly present)
1. UDP-N-acetyl-alpha-D-glucosamine <=> UDP-3-O-(3-hydroxytetradecanoyl)-N-acetylglucosamine. (3R)-3-Hydroxytetradecanoyl-[acyl-carrier protein] + UDP-N-acetyl-alpha-D-glucosamine <=> Acyl-carrier protein + UDP-3-O-(3-hydroxytetradecanoyl)-N-acetylglucosamine (R04567, EC 2.3.1.129). Catalysed by UDP-N-acetylglucosamine acyltransferase: lpxA (C3B55_00759).
2. UDP-3-O-(3-hydroxytetradecanoyl)-N-acetylglucosamine <=> UDP-3-O-(3-hydroxytetradecanoyl)-D-glucosamine. UDP-3-O-(3-hydroxytetradecanoyl)-N-acetylglucosamine + H2O <=> UDP-3-O-(3-hydroxytetradecanoyl)-D-glucosamine + Acetate (R04587, EC 3.5.1.108). Catalysed by UDP-3-O-[3-hydroxymyristoyl] N-acetylglucosamine deacetylase: lpxC (C3B55_00570).
3. UDP-3-O-(3-hydroxytetradecanoyl)-D-glucosamine <=> UDP-2,3-bis(3-hydroxytetradecanoyl)glucosamine. UDP-3-O-(3-hydroxytetradecanoyl)-D-glucosamine + (3R)-3-Hydroxytetradecanoyl-[acyl-carrier protein] <=> UDP-2,3-bis(3-hydroxytetradecanoyl)glucosamine + Acyl-carrier protein (R04550, EC 2.3.1.191). Catalysed by UDP-3-O-[3-hydroxymyristoyl] glucosamine N-acyltransferase: lpxD (C3B55_00761).
4. UDP-2,3-bis(3-hydroxytetradecanoyl)glucosamine <=> Lipid X. UDP-2,3-bis(3-hydroxytetradecanoyl)glucosamine + H2O <=> UMP + Lipid X (R04549, EC 3.6.1.54). Catalysed by UDP-2,3-diacylglucosamine hydrolase: lpxH (C3B55_00597).
5. UDP-2,3-bis(3-hydroxytetradecanoyl)glucosamine + Lipid X <=> Lipid A disaccharide. UDP-2,3-bis(3-hydroxytetradecanoyl)glucosamine + Lipid X <=> UDP + Lipid A disaccharide (R04606, EC 2.4.1.182). Catalysed by lipid-A-disaccharide synthase: lpxB (C3B55_00758).
6. Lipid A disaccharide <=> 2,3,2'3'-Tetrakis(3-hydroxytetradecanoyl)-D-glucosaminyl-1,6-beta-D-glucosamine 1,4'-bisphosphate. ATP + Lipid A disaccharide <=> ADP + 2,3,2'3'-Tetrakis(3-hydroxytetradecanoyl)-D-glucosaminyl-1,6-beta-D-glucosamine 1,4'-bisphosphate (R04657, EC 2.7.1.130). Catalysed by tetraacyldisaccharide 4'-kinase: lpxK (C3B55_00465).
7. 2,3,2'3'-Tetrakis(3-hydroxytetradecanoyl)-D-glucosaminyl-1,6-beta-D-glucosamine 1,4'-bisphosphate <=> 3-Deoxy-D-manno-octulosonyl-lipid IV(A). 2,3,2'3'-Tetrakis(3-hydroxytetradecanoyl)-D-glucosaminyl-1,6-beta-D-glucosamine 1,4'-bisphosphate + CMP-3-deoxy-D-manno-octulosonate <=> 3-Deoxy-D-manno-octulosonyl-lipid IV(A) + CMP (R04658, EC 2.4.99.12). Catalysed by 3-deoxy-D-manno-octulosonic-acid transferase: waaA (C3B55_00216).
8. 3-Deoxy-D-manno-octulosonyl-lipid IV(A) <=> KDO2-lipid IVA. 3-Deoxy-D-manno-octulosonyl-lipid IV(A) + CMP-3-deoxy-D-manno-octulosonate <=> KDO2-lipid IVA + CMP (R05074, EC 2.4.99.13). Catalysed by 3-deoxy-D-manno-octulosonic-acid transferase: waaA.
9. KDO2-lipid IVA <=> Lauroyl-KDO2-lipid IV(A). Dodecanoyl-[acyl-carrier protein] + KDO2-lipid IVA <=> Lauroyl-KDO2-lipid IV(A) + Acyl-carrier protein (R05146, EC 2.3.1.241). Catalysed by Kdo2-lipid IVA lauroyltransferase/acyltransferase: htrB_1 (C3B55_00823), htrB_2 (C3B55_01011).
10. Lauroyl-KDO2-lipid IV(A) <=> KDO2-lipid A. Reaction R05075. No gene is listed for this step.

## Lysine biosynthesis, succinyl-DAP pathway, aspartate => lysine (module M00016, partly present)
1. L-Aspartate <=> 4-Phospho-L-aspartate. Reaction R00480 (lysC), as in step 1 of module M00018.
2. 4-Phospho-L-aspartate <=> L-Aspartate 4-semialdehyde. Reaction R02291 (asd), as in step 2 of module M00018.
3. L-Aspartate 4-semialdehyde <=> (2S,4S)-4-Hydroxy-2,3,4,5-tetrahydrodipicolinate. L-Aspartate 4-semialdehyde + Pyruvate <=> (2S,4S)-4-Hydroxy-2,3,4,5-tetrahydrodipicolinate + H2O (R10147, EC 4.3.3.7). Catalysed by 4-hydroxy-tetrahydrodipicolinate synthase: dapA (C3B55_00725).
4. (2S,4S)-4-Hydroxy-2,3,4,5-tetrahydrodipicolinate <=> 2,3,4,5-Tetrahydrodipicolinate. 2,3,4,5-Tetrahydrodipicolinate + NAD+ + H2O <=> (2S,4S)-4-Hydroxy-2,3,4,5-tetrahydrodipicolinate + NADH + H+ (R04198, EC 1.17.1.8). Catalysed by 4-hydroxy-tetrahydrodipicolinate reductase: dapB (C3B55_00360). Alternatively: 2,3,4,5-Tetrahydrodipicolinate + NADP+ + H2O <=> (2S,4S)-4-Hydroxy-2,3,4,5-tetrahydrodipicolinate + NADPH + H+ (R04199, EC 1.17.1.8). Catalysed by 4-hydroxy-tetrahydrodipicolinate reductase: dapB.
5. 2,3,4,5-Tetrahydrodipicolinate <=> N-Succinyl-2-L-amino-6-oxoheptanedioate. Succinyl-CoA + 2,3,4,5-Tetrahydrodipicolinate + H2O <=> CoA + N-Succinyl-2-L-amino-6-oxoheptanedioate (R04365, EC 2.3.1.117). Catalysed by 2,3,4,5-tetrahydropyridine-2,6-dicarboxylate N-succinyltransferase: dapD (C3B55_00493).
6. N-Succinyl-2-L-amino-6-oxoheptanedioate <=> N-Succinyl-LL-2,6-diaminoheptanedioate. Reaction R04475. No gene is listed for this step.
7. N-Succinyl-LL-2,6-diaminoheptanedioate <=> LL-2,6-Diaminoheptanedioate. N-Succinyl-LL-2,6-diaminoheptanedioate + H2O <=> Succinate + LL-2,6-Diaminoheptanedioate (R02734, EC 3.5.1.18). Catalysed by succinyl-diaminopimelate desuccinylase: dapE (C3B55_00495).
8. LL-2,6-Diaminoheptanedioate <=> meso-2,6-Diaminoheptanedioate (R02735, EC 5.1.1.7). Catalysed by diaminopimelate epimerase: dapF (C3B55_00036).
9. meso-2,6-Diaminoheptanedioate <=> L-Lysine. meso-2,6-Diaminoheptanedioate <=> L-Lysine + CO2 (R00451, EC 4.1.1.20). Catalysed by diaminopimelate decarboxylase: lysA (C3B55_00037).

## Glycolysis (Embden-Meyerhof pathway), glucose => pyruvate (module M00001, partly present)
1. alpha-D-Glucose <=> alpha-D-Glucose 6-phosphate. Reaction R01786 or R02189 or R09085. No gene is listed for this step.
2. alpha-D-Glucose 6-phosphate <=> D-Fructose 6-phosphate (R13199, EC 5.3.1.9). Catalysed by glucose-6-phosphate isomerase: pgi (C3B55_00379).
3. D-Fructose 6-phosphate <=> D-Fructose 1,6-bisphosphate. Reaction R00756 or R05805. No gene is listed for this step.
4. D-Fructose 1,6-bisphosphate <=> Glycerone phosphate + D-Glyceraldehyde 3-phosphate. Reaction R01068 (fda), as in step 7 of module M00003.
5. Glycerone phosphate <=> D-Glyceraldehyde 3-phosphate. Reaction R01015 (tpiA), as in step 6 of module M00003.
6. D-Glyceraldehyde 3-phosphate <=> 3-Phospho-D-glyceroyl phosphate. Reaction R01061 (gap), as in step 5 of module M00003.
7. 3-Phospho-D-glyceroyl phosphate <=> 3-Phospho-D-glycerate. Reaction R01512 (pgk), as in step 4 of module M00003.
8. 3-Phospho-D-glycerate <=> 2-Phospho-D-glycerate. Reaction R01518 (gpmI), as in step 3 of module M00003.
9. 2-Phospho-D-glycerate <=> Phosphoenolpyruvate. Reaction R00658 (eno), as in step 2 of module M00003.
10. Phosphoenolpyruvate <=> Pyruvate. ATP + Pyruvate <=> ADP + Phosphoenolpyruvate (R00200, EC 2.7.1.40). Catalysed by pyruvate kinase: pykA (C3B55_00925).

## Ubiquinone biosynthesis, prokaryotes, chorismate (+ polyprenyl-PP) => ubiquinol (module M00117, partly present)
1. Chorismate <=> 4-Hydroxybenzoate. Reaction R01302. No gene is listed for this step.
2. 4-Hydroxybenzoate + all-trans-Polyprenyl diphosphate <=> 4-Hydroxy-3-polyprenylbenzoate. all-trans-Polyprenyl diphosphate + 4-Hydroxybenzoate <=> 4-Hydroxy-3-polyprenylbenzoate + Diphosphate (R05000, EC 2.5.1.39). Catalysed by 4-hydroxybenzoate polyprenyltransferase: ubiA (C3B55_00024).
3. 4-Hydroxy-3-polyprenylbenzoate <=> 2-Polyprenylphenol. 2-Polyprenylphenol + CO2 <=> 4-Hydroxy-3-polyprenylbenzoate (R04985, EC 4.1.1.98). Catalysed by 4-hydroxy-3-polyprenylbenzoate decarboxylase: ubiD (C3B55_00051); flavin prenyltransferase: C3B55_00321.
4. 2-Polyprenylphenol <=> 2-Polyprenyl-6-hydroxyphenol. 2-Polyprenylphenol + NADPH + H+ + Oxygen <=> 2-Polyprenyl-6-hydroxyphenol + NADP+ + H2O (R08768, EC 1.14.13.240). Catalysed by 2-polyprenylphenol 6-hydroxylase: ubiI (C3B55_00054).
5. 2-Polyprenyl-6-hydroxyphenol <=> 2-Polyprenyl-6-methoxyphenol. 2-Polyprenyl-6-hydroxyphenol + S-Adenosyl-L-methionine <=> 2-Polyprenyl-6-methoxyphenol + S-Adenosyl-L-homocysteine (R08769, EC 2.1.1.222). Catalysed by 2-polyprenyl-6-hydroxyphenyl methylase / 3-demethylubiquinone-9 3-methyltransferase: ubiG (C3B55_00700).
6. 2-Polyprenyl-6-methoxyphenol <=> 2-Methoxy-6-all-trans-polyprenyl-1,4-benzoquinol. 2-Polyprenyl-6-methoxyphenol + Oxygen <=> 2-Methoxy-6-all-trans-polyprenyl-1,4-benzoquinol + H2O (R12658, EC 1.14.13.-). Catalysed by 2-octaprenyl-6-methoxyphenol hydroxylase: ubiH (C3B55_00053).
7. 2-Methoxy-6-all-trans-polyprenyl-1,4-benzoquinol <=> 5-Methoxy-2-methyl-3-(all-trans-polyprenyl)benzene-1,4-diol. S-Adenosyl-L-methionine + 2-Methoxy-6-all-trans-polyprenyl-1,4-benzoquinol <=> S-Adenosyl-L-homocysteine + 5-Methoxy-2-methyl-3-(all-trans-polyprenyl)benzene-1,4-diol (R09737, EC 2.1.1.201). Catalysed by demethylmenaquinone methyltransferase / 2-methoxy-6-polyprenyl-1,4-benzoquinol methylase: ubiE (C3B55_00179).
8. 5-Methoxy-2-methyl-3-(all-trans-polyprenyl)benzene-1,4-diol <=> 3-Demethylubiquinol. 5-Methoxy-2-methyl-3-(all-trans-polyprenyl)benzene-1,4-diol + Reduced acceptor + Oxygen <=> 3-Demethylubiquinol + Acceptor + H2O (R12067, EC 1.14.99.60). Catalysed by 3-demethoxyubiquinol 3-hydroxylase: coq7 (C3B55_00127).
9. 3-Demethylubiquinol <=> Ubiquinol. S-Adenosyl-L-methionine + 3-Demethylubiquinol <=> S-Adenosyl-L-homocysteine + Ubiquinol (R12657, EC 2.1.1.64). Catalysed by 2-polyprenyl-6-hydroxyphenyl methylase / 3-demethylubiquinone-9 3-methyltransferase: ubiG.

## C5 isoprenoid biosynthesis, non-mevalonate pathway (module M00096, partly present)
1. D-Glyceraldehyde 3-phosphate + Pyruvate <=> 1-Deoxy-D-xylulose 5-phosphate. Pyruvate + D-Glyceraldehyde 3-phosphate <=> 1-Deoxy-D-xylulose 5-phosphate + CO2 (R05636, EC 2.2.1.7). Catalysed by 1-deoxy-D-xylulose-5-phosphate synthase: dxs (C3B55_00316).
2. 1-Deoxy-D-xylulose 5-phosphate <=> 2-C-Methyl-D-erythritol 4-phosphate. 2-C-Methyl-D-erythritol 4-phosphate + NADP+ <=> 1-Deoxy-D-xylulose 5-phosphate + NADPH + H+ (R05688, EC 1.1.1.267). Catalysed by 1-deoxy-D-xylulose-5-phosphate reductoisomerase: dxr (C3B55_00765).
3. 2-C-Methyl-D-erythritol 4-phosphate <=> 4-(Cytidine 5'-diphospho)-2-C-methyl-D-erythritol. 2-C-Methyl-D-erythritol 4-phosphate + CTP <=> 4-(Cytidine 5'-diphospho)-2-C-methyl-D-erythritol + Diphosphate (R05633, EC 2.7.7.60). Catalysed by 2-C-methyl-D-erythritol 4-phosphate cytidylyltransferase: ispD (C3B55_00750).
4. 4-(Cytidine 5'-diphospho)-2-C-methyl-D-erythritol <=> 2-Phospho-4-(cytidine 5'-diphospho)-2-C-methyl-D-erythritol. 4-(Cytidine 5'-diphospho)-2-C-methyl-D-erythritol + ATP <=> 2-Phospho-4-(cytidine 5'-diphospho)-2-C-methyl-D-erythritol + ADP (R05634, EC 2.7.1.148). Catalysed by 4-diphosphocytidyl-2-C-methyl-D-erythritol kinase: ispE (C3B55_00405).
5. 2-Phospho-4-(cytidine 5'-diphospho)-2-C-methyl-D-erythritol <=> 2-C-Methyl-D-erythritol 2,4-cyclodiphosphate. 2-Phospho-4-(cytidine 5'-diphospho)-2-C-methyl-D-erythritol <=> 2-C-Methyl-D-erythritol 2,4-cyclodiphosphate + CMP (R05637, EC 4.6.1.12). Catalysed by 2-C-methyl-D-erythritol 2,4-cyclodiphosphate synthase: ispF (C3B55_00749).
6. 2-C-Methyl-D-erythritol 2,4-cyclodiphosphate <=> 1-Hydroxy-2-methyl-2-butenyl 4-diphosphate. 2-C-Methyl-D-erythritol 2,4-cyclodiphosphate + 2 Reduced ferredoxin <=> 1-Hydroxy-2-methyl-2-butenyl 4-diphosphate + H2O + 2 Oxidized ferredoxin (R08689, EC 1.17.7.1). Catalysed by (E)-4-hydroxy-3-methylbut-2-enyl-diphosphate synthase: ispG (C3B55_00954). Alternatively: 1-Hydroxy-2-methyl-2-butenyl 4-diphosphate + H2O + Oxidized flavodoxin <=> 2-C-Methyl-D-erythritol 2,4-cyclodiphosphate + Reduced flavodoxin (R10859, EC 1.17.7.3). Catalysed by (E)-4-hydroxy-3-methylbut-2-enyl-diphosphate synthase: ispG.
7. 1-Hydroxy-2-methyl-2-butenyl 4-diphosphate <=> Isopentenyl diphosphate. 1-Hydroxy-2-methyl-2-butenyl 4-diphosphate + 2 Reduced ferredoxin + 2 H+ <=> Isopentenyl diphosphate + 2 Oxidized ferredoxin + H2O (R05884, EC 1.17.7.4). Catalysed by 4-hydroxy-3-methylbut-2-en-1-yl diphosphate reductase: ispH (C3B55_00422).
8. Isopentenyl diphosphate <=> Dimethylallyl diphosphate. Reaction R01123. No gene is listed for this step.

## Methionine biosynthesis, aspartate => homoserine => methionine (module M00017, partly present)
1. L-Aspartate <=> 4-Phospho-L-aspartate. Reaction R00480 (lysC), as in step 1 of module M00018.
2. 4-Phospho-L-aspartate <=> L-Aspartate 4-semialdehyde. Reaction R02291 (asd), as in step 2 of module M00018.
3. L-Aspartate 4-semialdehyde <=> L-Homoserine. Reaction R01773 (hom), as in step 3 of module M00018. Alternatively: Reaction R01775 (hom), as in step 3 of module M00018.
4. L-Homoserine <=> O-Succinyl-L-homoserine. Succinyl-CoA + L-Homoserine <=> CoA + O-Succinyl-L-homoserine (R01777, EC 2.3.1.46). Catalysed by homoserine O-acetyltransferase/O-succinyltransferase: metX (C3B55_00084).
5. O-Succinyl-L-homoserine <=> L-Cystathionine. Reaction R03260. No gene is listed for this step.
6. From the product of step 3: L-Homoserine <=> O-Phospho-L-homoserine. Reaction R01771 (thrB), as in step 4 of module M00018.
7. O-Phospho-L-homoserine <=> L-Cystathionine. Reaction R13363. No gene is listed for this step.
8. L-Cystathionine <=> L-Homocysteine. Reaction R01286. No gene is listed for this step.
9. L-Homocysteine <=> L-Methionine. 5-Methyltetrahydropteroyltri-L-glutamate + L-Homocysteine <=> Tetrahydropteroyltri-L-glutamate + L-Methionine (R04405, EC 2.1.1.14). Catalysed by 5-methyltetrahydropteroyltriglutamate--homocysteine methyltransferase: metE (C3B55_00502).
